A KEGG organism pathway
Organism: Clostridium fermenticellae (Prokaryotes > Bacteria > Clostridia > Clostridium) (part 2 of 2)
Projected from a reference pathway through KEGG orthologs, so not all of it need apply to this organism.

## Further reactions
  cis-Aconitate <=> Isocitrate. Isocitrate <=> cis-Aconitate + H2O (R01900, EC 4.2.1.3). Catalysed by aconitate hydratase: D4Z93_11370.
  2-Dehydropantoate <=> (R)-Pantoate. (R)-Pantoate + NADP+ <=> 2-Dehydropantoate + NADPH + H+ (R02472, EC 1.1.1.169). Catalysed by 2-dehydropantoate 2-reductase: D4Z93_11745.
  L-Arogenate <=> L-Phenylalanine. L-Arogenate <=> L-Phenylalanine + H2O + CO2 (R00691, EC 4.2.1.51). Catalysed by chorismate mutase / prephenate dehydratase: D4Z93_07895.
  trans,trans-Farnesyl diphosphate <=> di-trans,poly-cis-Undecaprenyl diphosphate. trans,trans-Farnesyl diphosphate + 8 Isopentenyl diphosphate <=> di-trans,poly-cis-Undecaprenyl diphosphate + 8 Diphosphate (R06447, EC 2.5.1.31). Catalysed by undecaprenyl diphosphate synthase: D4Z93_05840, D4Z93_06335.
  Acyl-carrier protein + Malonyl-CoA <=> Malonyl-[acyl-carrier protein]. Malonyl-CoA + Acyl-carrier protein <=> CoA + Malonyl-[acyl-carrier protein] (R01626, EC 2.3.1.39). Catalysed by [acyl-carrier-protein] S-malonyltransferase: fabD (D4Z93_12765).
  Acetyl-CoA <=> Malonyl-CoA. ATP + Acetyl-CoA + HCO3- <=> ADP + Orthophosphate + Malonyl-CoA (R00742, EC 6.4.1.2). Catalysed by acetyl-CoA carboxylase, biotin carboxylase subunit: D4Z93_12740; acetyl-CoA carboxylase biotin carboxyl carrier protein: accB (D4Z93_12750).
  Malonyl-CoA <=> Dodecanoyl-[acyl-carrier protein]. Malonyl-CoA + Acetyl-CoA <=> Dodecanoyl-[acyl-carrier protein] (R11671). Catalysed by 3-oxoacyl-[acyl-carrier protein] reductase: D4Z93_04930, fabG (D4Z93_12760); [acyl-carrier-protein] S-malonyltransferase: fabD.
  L-Aspartate <=> Oxaloacetate. L-Aspartate + 2-Oxoglutarate <=> Oxaloacetate + L-Glutamate (R00355, EC 2.6.1.1). Catalysed by aspartate aminotransferase: D4Z93_05980, D4Z93_11150; aspartate aminotransferase: D4Z93_02175, D4Z93_11895.
  Oxaloacetate <=> Phosphoenolpyruvate. ATP + Oxaloacetate <=> ADP + Phosphoenolpyruvate + CO2 (R00341, EC 4.1.1.49). Catalysed by phosphoenolpyruvate carboxykinase (ATP): pckA (D4Z93_11420).
  Pyruvate <=> Phosphoenolpyruvate. ATP + Pyruvate <=> ADP + Phosphoenolpyruvate (R00200, EC 2.7.1.40). Catalysed by pyruvate kinase: pyk (D4Z93_02195).
  Pyruvate <=> Acetyl-CoA. Pyruvate + CoA + NAD+ <=> Acetyl-CoA + CO2 + NADH + H+ (R00209, EC 1.2.1.104). Catalysed by dihydrolipoyl dehydrogenase: lpdA.
  Pyruvate <=> Acetyl-CoA. 2 Reduced ferredoxin + Acetyl-CoA + CO2 + 2 H+ <=> 2 Oxidized ferredoxin + Pyruvate + CoA (R01196, EC 1.2.7.1, 1.2.7.11). Catalysed by pyruvate ferredoxin oxidoreductase alpha subunit: D4Z93_04995, porA (D4Z93_08295), porA (D4Z93_11825); pyruvate ferredoxin oxidoreductase beta subunit: D4Z93_05000, D4Z93_08290, D4Z93_11830; pyruvate ferredoxin oxidoreductase delta subunit: D4Z93_04990, D4Z93_08300, D4Z93_11820; pyruvate ferredoxin oxidoreductase gamma subunit: D4Z93_04985, D4Z93_08305, D4Z93_11815; 2-oxoglutarate/2-oxoacid ferredoxin oxidoreductase subunit alpha: vorB (D4Z93_01630), vorB (D4Z93_07565), vorB (D4Z93_08935); 2-oxoglutarate/2-oxoacid ferredoxin oxidoreductase subunit beta: D4Z93_01635, D4Z93_07560, D4Z93_08930; pyruvate-ferredoxin/flavodoxin oxidoreductase: nifJ (D4Z93_09400), nifJ (D4Z93_09485).
  (S)-4-Hydroxymandelate <=> 4-Hydroxyphenylglyoxylate. (S)-4-Hydroxymandelate + Oxygen <=> 4-Hydroxyphenylglyoxylate + Hydrogen peroxide (R06633, EC 1.1.3.46). Catalysed by 4-hydroxymandelate oxidase: D4Z93_04370.
  L-Tyrosine <=> 3-(4-Hydroxyphenyl)pyruvate. L-Tyrosine + 2-Oxoglutarate <=> 3-(4-Hydroxyphenyl)pyruvate + L-Glutamate (R00734, EC 2.6.1.1, 2.6.1.9). Catalysed by aspartate aminotransferase: D4Z93_05980, D4Z93_11150; histidinol-phosphate aminotransferase: hisC; aspartate aminotransferase: D4Z93_02175, D4Z93_11895.
  Dimethylallyl diphosphate <=> tRNA containing 6-isopentenyladenosine. Dimethylallyl diphosphate + tRNA adenine <=> Diphosphate + tRNA containing 6-isopentenyladenosine (R01122, EC 2.5.1.75). Catalysed by tRNA dimethylallyltransferase: miaA (D4Z93_07080).
  Dimethylallyl diphosphate <=> 1-Hydroxy-2-methyl-2-butenyl 4-diphosphate. Dimethylallyl diphosphate + 2 Oxidized ferredoxin + H2O <=> 1-Hydroxy-2-methyl-2-butenyl 4-diphosphate + 2 Reduced ferredoxin + 2 H+ (R08210, EC 1.17.7.4). Catalysed by 4-hydroxy-3-methylbut-2-en-1-yl diphosphate reductase: D4Z93_07120.
  2-Oxoglutarate <=> Succinyl-CoA. 2 Reduced ferredoxin + Succinyl-CoA + CO2 + 2 H+ <=> 2 Oxidized ferredoxin + 2-Oxoglutarate + CoA (R01197, EC 1.2.7.11, 1.2.7.3). Catalysed by 2-oxoglutarate/2-oxoacid ferredoxin oxidoreductase subunit alpha: vorB; 2-oxoglutarate/2-oxoacid ferredoxin oxidoreductase subunit beta: D4Z93_01635, D4Z93_07560, D4Z93_08930; 2-oxoglutarate ferredoxin oxidoreductase subunit delta: D4Z93_01625, D4Z93_07570, D4Z93_08940; 2-oxoglutarate ferredoxin oxidoreductase subunit gamma: D4Z93_01640, D4Z93_07555, D4Z93_08925.
  2-Oxoglutarate <=> Succinyl-CoA. 2-Oxoglutarate + CoA + NAD+ <=> Succinyl-CoA + CO2 + NADH + H+ (R08549, EC 1.2.1.105). Catalysed by dihydrolipoyl dehydrogenase: lpdA.
  L-Glutamate <=> 2-Oxoglutarate. 2 L-Glutamate + NADP+ <=> L-Glutamine + 2-Oxoglutarate + NADPH + H+ (R00114, EC 1.4.1.13). Catalysed by glutamate synthase (NADPH) small chain: gltA (D4Z93_02585).
  N-Acetyl-L-glutamate <=> N-Acetyl-L-glutamate 5-phosphate. ATP + N-Acetyl-L-glutamate <=> ADP + N-Acetyl-L-glutamate 5-phosphate (R02649, EC 2.7.2.8). Catalysed by acetylglutamate kinase: argB (D4Z93_08440).
  3-Phospho-D-glycerate <=> 3-Phospho-D-glyceroyl phosphate. ATP + 3-Phospho-D-glycerate <=> ADP + 3-Phospho-D-glyceroyl phosphate (R01512, EC 2.7.2.3). Catalysed by phosphoglycerate kinase: D4Z93_12105.
  3-Phospho-D-glycerate <=> 3-Phosphonooxypyruvate. 3-Phospho-D-glycerate + NAD+ <=> 3-Phosphonooxypyruvate + NADH + H+ (R01513, EC 1.1.1.95). Catalysed by D-3-phosphoglycerate dehydrogenase / 2-oxoglutarate reductase: D4Z93_00265.
  L-Serine <=> Pyruvate. L-Serine <=> Pyruvate + Ammonia (R00220, EC 4.3.1.17, 4.3.1.19). Catalysed by L-serine dehydratase: sdaAA (D4Z93_01850), sdaAB (D4Z93_01855), D4Z93_10465; threonine dehydratase: D4Z93_03835.
  L-Serine <=> O-Phospho-L-serine. O-Phospho-L-serine + H2O <=> L-Serine + Orthophosphate (R00582, EC 3.1.3.3). Catalysed by phosphoserine phosphatase: D4Z93_10270.
  L-Cystathionine <=> L-Homocysteine. L-Cystathionine + H2O <=> L-Homocysteine + Ammonia + Pyruvate (R01286, EC 4.4.1.13). Catalysed by cysteine-S-conjugate beta-lyase: D4Z93_03585.
  2-(2'-Methylthio)ethylmalic acid <=> 3-(2'-Methylthio)ethylmalic acid (R08620, EC 4.2.1.170). Catalysed by 3-isopropylmalate/(R)-2-methylmalate dehydratase large subunit: leuC.
  2-Oxo-5-methylthiopentanoic acid <=> Homomethionine. 2-Oxo-5-methylthiopentanoic acid + L-Amino acid <=> Homomethionine + 2-Oxo acid (R08622, EC 2.6.1.-). Catalysed by branched-chain amino acid aminotransferase: D4Z93_09385.
  L-Homocysteine <=> L-Methionine. S-Methyl-L-methionine + L-Homocysteine <=> 2 L-Methionine (R11063, EC 2.1.1.10). Catalysed by homocysteine S-methyltransferase: D4Z93_12895.
  D-Glycerate <=> 2-Phospho-D-glycerate. D-Glycerate + ATP <=> 2-Phospho-D-glycerate + ADP (R08572, EC 2.7.1.165). Catalysed by glycerate 2-kinase: D4Z93_02815.
  2-Phospho-D-glycerate <=> Phosphoenolpyruvate. 2-Phospho-D-glycerate <=> Phosphoenolpyruvate + H2O (R00658, EC 4.2.1.11). Catalysed by enolase 1/2/3: D4Z93_12090.
  2-Phospho-D-glycerate <=> 3-Phospho-D-glycerate (R01518, EC 5.4.2.12). Catalysed by 2,3-bisphosphoglycerate-independent phosphoglycerate mutase: D4Z93_12095.
  Ammonia <=> L-Glutamine. L-Glutamine + H2O <=> L-Glutamate + Ammonia (R00256, EC 6.3.5.5). Catalysed by carbamoyl-phosphate synthase large subunit: carB, D4Z93_07375; carbamoyl-phosphate synthase small subunit: D4Z93_03915, D4Z93_07380.
  L-Proline <=> (S)-1-Pyrroline-5-carboxylate. L-Proline + NAD+ <=> (S)-1-Pyrroline-5-carboxylate + NADH + H+ (R01248, EC 1.5.1.2). Catalysed by pyrroline-5-carboxylate reductase: D4Z93_03620, D4Z93_05165.
  L-Proline <=> (S)-1-Pyrroline-5-carboxylate. L-Proline + NADP+ <=> (S)-1-Pyrroline-5-carboxylate + NADPH + H+ (R01251, EC 1.5.1.2). Catalysed by pyrroline-5-carboxylate reductase: D4Z93_03620, D4Z93_05165.
  ATP + Glycerol <=> ADP + sn-Glycerol 3-phosphate (R00847, EC 2.7.1.30). Catalysed by glycerol kinase: glpK (D4Z93_09445).
  CDP-diacylglycerol <=> Phosphatidylserine. CDP-diacylglycerol + L-Serine <=> CMP + Phosphatidylserine (R01800, EC 2.7.8.8). Catalysed by CDP-diacylglycerol---serine O-phosphatidyltransferase: pssA (D4Z93_12280).
  Phosphatidylserine <=> Phosphatidylethanolamine. Phosphatidylserine <=> Phosphatidylethanolamine + CO2 (R02055, EC 4.1.1.65). Catalysed by phosphatidylserine decarboxylase: D4Z93_00125.
  Phosphatidate <=> CDP-diacylglycerol. CTP + Phosphatidate <=> Diphosphate + CDP-diacylglycerol (R01799, EC 2.7.7.41). Catalysed by phosphatidate cytidylyltransferase: D4Z93_05845.
  Phosphatidate <=> 1-Acyl-sn-glycerol 3-phosphate. Phosphatidate + CoA <=> 1-Acyl-sn-glycerol 3-phosphate + Acyl-CoA (R02241, EC 2.3.1.51). Catalysed by 1-acyl-sn-glycerol-3-phosphate acyltransferase: D4Z93_05055, D4Z93_12210.
  Phosphatidylcholine <=> 1,2-Diacyl-sn-glycerol. Phosphatidylcholine + H2O <=> 1,2-Diacyl-sn-glycerol + Choline phosphate (R01312, EC 3.1.4.3). Catalysed by phospholipase C: D4Z93_06940.
  1,2-Diacyl-sn-glycerol <=> Phosphatidate. ATP + 1,2-Diacyl-sn-glycerol <=> ADP + Phosphatidate (R02240, EC 2.7.1.107). Catalysed by diacylglycerol kinase (ATP): D4Z93_10760; diacylglycerol kinase (ATP): D4Z93_12265.
  Phosphatidylethanolamine <=> 1,2-Diacyl-sn-glycerol. Phosphatidylethanolamine + H2O <=> 1,2-Diacyl-sn-glycerol + Ethanolamine phosphate (R02052, EC 3.1.4.3). Catalysed by phospholipase C: D4Z93_06940.
  N-Acetyl-L-glutamate 5-semialdehyde <=> N-Acetyl-L-glutamate 5-phosphate. N-Acetyl-L-glutamate 5-semialdehyde + Orthophosphate + NADP+ <=> N-Acetyl-L-glutamate 5-phosphate + NADPH + H+ (R03443, EC 1.2.1.38). Catalysed by N-acetyl-gamma-glutamyl-phosphate reductase: D4Z93_08445.
  S-Adenosylmethioninamine + Putrescine <=> Spermidine. S-Adenosylmethioninamine + Putrescine <=> 5'-Methylthioadenosine + Spermidine (R01920, EC 2.5.1.16). Catalysed by spermidine synthase: D4Z93_04470.
  sn-Glycerol 3-phosphate <=> Glycerone phosphate. sn-Glycerol 3-phosphate + NAD+ <=> Glycerone phosphate + NADH + H+ (R00842, EC 1.1.1.94). Catalysed by glycerol-3-phosphate dehydrogenase (NAD(P)+): D4Z93_06890.
  sn-Glycerol 3-phosphate <=> Glycerone phosphate. sn-Glycerol 3-phosphate + NADP+ <=> Glycerone phosphate + NADPH + H+ (R00844, EC 1.1.1.94). Catalysed by glycerol-3-phosphate dehydrogenase (NAD(P)+): D4Z93_06890.
  sn-Glycerol 3-phosphate <=> Glycerone phosphate. sn-Glycerol 3-phosphate + FAD <=> Glycerone phosphate + FADH2 (R00848, EC 1.1.5.3). Catalysed by glycerol-3-phosphate dehydrogenase: D4Z93_09760.
  D-Ribulose 5-phosphate <=> D-Xylulose 5-phosphate (R01529, EC 5.1.3.1). Catalysed by ribulose-phosphate 3-epimerase: rpe (D4Z93_05625).
  D-Fructose 6-phosphate <=> D-Fructose 1,6-bisphosphate. ATP + D-Fructose 6-phosphate <=> ADP + D-Fructose 1,6-bisphosphate (R00756, EC 2.7.1.11). Catalysed by 6-phosphofructokinase 1: pfkA (D4Z93_02190).
  D-Fructose 1,6-bisphosphate <=> Glycerone phosphate + D-Glyceraldehyde 3-phosphate (R01068, EC 4.1.2.13). Catalysed by fructose-bisphosphate aldolase, class II: fba (D4Z93_12305).
  D-Glyceraldehyde 3-phosphate <=> Glycerone phosphate (R01015, EC 5.3.1.1). Catalysed by triosephosphate isomerase (TIM): D4Z93_12100.
  D-Glyceraldehyde 3-phosphate <=> 3-Phospho-D-glyceroyl phosphate. D-Glyceraldehyde 3-phosphate + Orthophosphate + NAD+ <=> 3-Phospho-D-glyceroyl phosphate + NADH + H+ (R01061, EC 1.2.1.12, 1.2.1.59). Catalysed by glyceraldehyde 3-phosphate dehydrogenase (phosphorylating): gap (D4Z93_12110); glyceraldehyde-3-phosphate dehydrogenase (NAD(P)+) (phosphorylating): gap (D4Z93_07460).
  D-Glyceraldehyde 3-phosphate <=> 3-Phospho-D-glyceroyl phosphate. D-Glyceraldehyde 3-phosphate + Orthophosphate + NADP+ <=> 3-Phospho-D-glyceroyl phosphate + NADPH + H+ (R01063, EC 1.2.1.59). Catalysed by glyceraldehyde-3-phosphate dehydrogenase (NAD(P)+) (phosphorylating): gap.
  D-Glyceraldehyde 3-phosphate + D-Fructose 6-phosphate <=> D-Erythrose 4-phosphate + D-Xylulose 5-phosphate. D-Fructose 6-phosphate + D-Glyceraldehyde 3-phosphate <=> D-Erythrose 4-phosphate + D-Xylulose 5-phosphate (R01067, EC 2.2.1.1). Catalysed by transketolase: D4Z93_02015, D4Z93_02020.
  D-Glyceraldehyde 3-phosphate + Sedoheptulose 7-phosphate <=> D-Xylulose 5-phosphate + D-Ribose 5-phosphate. Sedoheptulose 7-phosphate + D-Glyceraldehyde 3-phosphate <=> D-Ribose 5-phosphate + D-Xylulose 5-phosphate (R01641, EC 2.2.1.1). Catalysed by transketolase: D4Z93_02015, D4Z93_02020.
  D-Ribose 5-phosphate <=> 5-Phospho-alpha-D-ribose 1-diphosphate. ATP + D-Ribose 5-phosphate <=> AMP + 5-Phospho-alpha-D-ribose 1-diphosphate (R01049, EC 2.7.6.1). Catalysed by ribose-phosphate pyrophosphokinase: D4Z93_12545.
  D-Ribose 5-phosphate <=> D-Ribulose 5-phosphate (R01056, EC 5.3.1.6). Catalysed by ribose 5-phosphate isomerase B: rpiB (D4Z93_00890).
  D-Glyceraldehyde 3-phosphate + Sedoheptulose 7-phosphate <=> D-Erythrose 4-phosphate + D-Fructose 6-phosphate. Sedoheptulose 7-phosphate + D-Glyceraldehyde 3-phosphate <=> D-Erythrose 4-phosphate + D-Fructose 6-phosphate (R08575, EC 2.2.1.2). Catalysed by transaldolase: fsa (D4Z93_01080).
  D-Fructose 6-phosphate <=> D-Fructose 1,6-bisphosphate. D-Fructose 1,6-bisphosphate + H2O <=> D-Fructose 6-phosphate + Orthophosphate (R00762, EC 3.1.3.11). Catalysed by fructose-1,6-bisphosphatase III: D4Z93_05040.
  L-2-Aminoadipate <=> 2-Oxoadipate. L-2-Aminoadipate + 2-Oxoglutarate <=> 2-Oxoadipate + L-Glutamate (R01939, EC 2.6.1.39). Catalysed by 2-aminoadipate transaminase: D4Z93_07100, D4Z93_07205.
  2-Oxoadipate <=> Glutaryl-CoA. 2-Oxoadipate + CoA + NAD+ <=> Glutaryl-CoA + CO2 + NADH + H+ (R01933, EC 1.2.1.-). Catalysed by dihydrolipoyl dehydrogenase: lpdA.
  S-Adenosyl-L-methionine <=> S-Adenosylmethioninamine. S-Adenosyl-L-methionine + H+ <=> S-Adenosylmethioninamine + CO2 (R00178, EC 4.1.1.50). Catalysed by S-adenosylmethionine decarboxylase: D4Z93_07115.
  L-Arginine <=> Urea + L-Ornithine. L-Arginine + H2O <=> L-Ornithine + Urea (R00551, EC 3.5.3.1). Catalysed by arginase: rocF (D4Z93_06975).
  L-Arginine <=> Agmatine. L-Arginine <=> Agmatine + CO2 (R00566, EC 4.1.1.19). Catalysed by arginine decarboxylase: D4Z93_04375.
  Prephenate <=> 3-(4-Hydroxyphenyl)pyruvate. Prephenate + NAD+ <=> 3-(4-Hydroxyphenyl)pyruvate + CO2 + NADH + H+ (R01728, EC 1.3.1.12). Catalysed by prephenate dehydrogenase: D4Z93_07915.
  Isocitrate <=> 2-Oxoglutarate. Isocitrate + NAD+ <=> 2-Oxoglutarate + CO2 + NADH + H+ (R00709, EC 1.1.1.41). Catalysed by isocitrate dehydrogenase (NAD+): D4Z93_11365.
  (S)-Malate <=> Fumarate. (S)-Malate <=> Fumarate + H2O (R01082, EC 4.2.1.2). Catalysed by fumarate hydratase subunit alpha: D4Z93_01535; fumarate hydratase subunit beta: D4Z93_01540.
  D-Glucose 1-phosphate <=> alpha-D-Glucose 6-phosphate (R00959, EC 5.4.2.2). Catalysed by phosphoglucomutase: D4Z93_04380.
  alpha-D-Glucose 6-phosphate <=> beta-D-Glucose 6-phosphate (R02739, EC 5.3.1.9). Catalysed by glucose-6-phosphate isomerase: D4Z93_02685.
  alpha-D-Glucose 6-phosphate <=> beta-D-Fructose 6-phosphate (R02740, EC 5.3.1.9). Catalysed by glucose-6-phosphate isomerase: D4Z93_02685.
  alpha-D-Glucose 6-phosphate <=> D-Fructose 6-phosphate (R13199, EC 5.3.1.9). Catalysed by glucose-6-phosphate isomerase: D4Z93_02685.
  D-Glucose 1-phosphate <=> D-Glucose 6-phosphate (R08639, EC 5.4.2.2). Catalysed by phosphoglucomutase: D4Z93_04380.
  D-Glucose 6-phosphate <=> D-Glucose. ATP + D-Glucose <=> ADP + D-Glucose 6-phosphate (R00299, EC 2.7.1.2). Catalysed by glucokinase: D4Z93_01140.
  D-Glucose 6-phosphate <=> D-Fructose 6-phosphate (R00771, EC 5.3.1.9). Catalysed by glucose-6-phosphate isomerase: D4Z93_02685.
  Starch <=> D-Glucose 1-phosphate. Starch + Orthophosphate <=> Amylose + D-Glucose 1-phosphate (R02111, EC 2.4.1.1). Catalysed by glycogen phosphorylase: D4Z93_06395; 4-alpha-glucanotransferase: malQ (D4Z93_09725).
  Starch <=> Maltose + Dextrin. Starch <=> Dextrin + Maltose (R02112, EC 3.2.1.133). Catalysed by cyclomaltodextrinase / maltogenic alpha-amylase / neopullulanase: D4Z93_06390.
  Maltodextrin <=> Maltose. Maltodextrin + H2O <=> Maltose (R11262, EC 3.2.1.133). Catalysed by cyclomaltodextrinase / maltogenic alpha-amylase / neopullulanase: D4Z93_06390.
  L-Threonine <=> Glycine. L-Threonine <=> Glycine + Acetaldehyde (R00751, EC 4.1.2.48). Catalysed by threonine aldolase: D4Z93_08180.
  L-Threonine <=> 2-Oxobutanoate. L-Threonine <=> 2-Oxobutanoate + Ammonia (R00996, EC 4.3.1.19). Catalysed by threonine dehydratase: D4Z93_03835.
  Aminofructose 6-phosphate <=> Iminoerythrose 4-phosphate. Aminofructose 6-phosphate + D-Ribose 5-phosphate <=> Iminoerythrose 4-phosphate + Sedoheptulose 7-phosphate (R06590, EC 2.2.1.1). Catalysed by transketolase: D4Z93_02015, D4Z93_02020.
  AMP <=> ADP. ATP + AMP <=> 2 ADP (R00127, EC 2.7.4.3). Catalysed by adenylate kinase: D4Z93_01415.
  IMP <=> 1-(5'-Phosphoribosyl)-5-formamido-4-imidazolecarboxamide. IMP + H2O <=> 1-(5'-Phosphoribosyl)-5-formamido-4-imidazolecarboxamide (R01127, EC 3.5.4.10). Catalysed by phosphoribosylaminoimidazolecarboxamide formyltransferase / IMP cyclohydrolase: purH (D4Z93_10620).
  IMP <=> Xanthosine 5'-phosphate. IMP + NAD+ + H2O <=> Xanthosine 5'-phosphate + NADH + H+ (R01130, EC 1.1.1.205). Catalysed by IMP dehydrogenase: guaB (D4Z93_02630).
  Xanthosine 5'-phosphate <=> Xanthine. Xanthosine 5'-phosphate + Diphosphate <=> Xanthine + 5-Phospho-alpha-D-ribose 1-diphosphate (R02142, EC 2.4.2.8). Catalysed by hypoxanthine phosphoribosyltransferase: hpt (D4Z93_04515), hpt (D4Z93_12425).
  Xanthosine 5'-phosphate <=> Xanthosine. Xanthosine 5'-phosphate + H2O <=> Xanthosine + Orthophosphate (R02719, EC 3.1.3.5). Catalysed by 5'/3'-nucleotidase: surE (D4Z93_06850).
  Xanthosine <=> Xanthine. Xanthosine + Orthophosphate <=> Xanthine + alpha-D-Ribose 1-phosphate (R02297, EC 2.4.2.1). Catalysed by purine-nucleoside phosphorylase: D4Z93_08560.
  L-Asparagine <=> L-Aspartate. L-Asparagine + H2O <=> L-Aspartate + Ammonia (R00485, EC 3.5.1.1). Catalysed by L-asparaginase: D4Z93_01605.
  L-Asparagine <=> L-Aspartate. ATP + L-Aspartate + L-Glutamine + H2O <=> AMP + Diphosphate + L-Asparagine + L-Glutamate (R00578, EC 6.3.5.4). Catalysed by asparagine synthase (glutamine-hydrolysing): D4Z93_01775, asnB (D4Z93_05145).
  (S)-Lactate <=> Pyruvate. (S)-Lactate + NAD+ <=> Pyruvate + NADH + H+ (R00703, EC 1.1.1.27). Catalysed by L-lactate dehydrogenase: D4Z93_01685.
  5-Phosphoribosylamine <=> 5-Phospho-alpha-D-ribose 1-diphosphate. 5-Phosphoribosylamine + Diphosphate + L-Glutamate <=> L-Glutamine + 5-Phospho-alpha-D-ribose 1-diphosphate + H2O (R01072, EC 2.4.2.14). Catalysed by amidophosphoribosyltransferase: D4Z93_10635.
  L-Leucine <=> 4-Methyl-2-oxopentanoate. L-Leucine + 2-Oxoglutarate <=> 4-Methyl-2-oxopentanoate + L-Glutamate (R01090, EC 2.6.1.42). Catalysed by branched-chain amino acid aminotransferase: D4Z93_09385.
  Butanoyl-CoA <=> Crotonoyl-CoA. Butanoyl-CoA + FAD <=> FADH2 + Crotonoyl-CoA (R01175, EC 1.3.8.1). Catalysed by butyryl-CoA dehydrogenase: D4Z93_02560, D4Z93_08155, D4Z93_09700, D4Z93_11510.
  beta-D-Glucose <=> beta-D-Glucose 6-phosphate. ATP + beta-D-Glucose <=> ADP + beta-D-Glucose 6-phosphate (R01600, EC 2.7.1.2). Catalysed by glucokinase: D4Z93_01140.
  Apo-[acyl-carrier protein] <=> Acyl-carrier protein. CoA + Apo-[acyl-carrier protein] <=> Adenosine 3',5'-bisphosphate + Acyl-carrier protein (R01625, EC 2.7.8.7). Catalysed by holo-[acyl-carrier protein] synthase: D4Z93_01990.
  alpha-D-Glucose <=> alpha-D-Glucose 6-phosphate. ATP + alpha-D-Glucose <=> ADP + alpha-D-Glucose 6-phosphate (R01786, EC 2.7.1.2). Catalysed by glucokinase: D4Z93_01140.
  N-Acetylornithine <=> N-Acetyl-L-glutamate 5-semialdehyde. N-Acetylornithine + 2-Oxoglutarate <=> N-Acetyl-L-glutamate 5-semialdehyde + L-Glutamate (R02283, EC 2.6.1.11). Catalysed by acetylornithine/N-succinyldiaminopimelate aminotransferase: D4Z93_08435.
  (S)-3-Hydroxybutanoyl-CoA <=> Crotonoyl-CoA. (S)-3-Hydroxybutanoyl-CoA <=> Crotonoyl-CoA + H2O (R03026, EC 4.2.1.150). Catalysed by short-chain-enoyl-CoA hydratase: D4Z93_02555, D4Z93_09715.
  (S)-2-Methylbutanoyl-CoA <=> 2-Methylbut-2-enoyl-CoA. (S)-2-Methylbutanoyl-CoA + Acceptor <=> 2-Methylbut-2-enoyl-CoA + Reduced acceptor (R03172, EC 1.3.8.1). Catalysed by butyryl-CoA dehydrogenase: D4Z93_02560, D4Z93_08155, D4Z93_09700, D4Z93_11510.
  5-Phosphoribosylamine <=> 5'-Phosphoribosylglycinamide. ATP + 5-Phosphoribosylamine + Glycine <=> ADP + Orthophosphate + 5'-Phosphoribosylglycinamide (R04144, EC 6.3.4.13). Catalysed by phosphoribosylamine---glycine ligase: purD (D4Z93_10615).
  5'-Phosphoribosylglycinamide <=> 5'-Phosphoribosyl-N-formylglycinamide. 10-Formyltetrahydrofolate + 5'-Phosphoribosylglycinamide <=> Tetrahydrofolate + 5'-Phosphoribosyl-N-formylglycinamide (R04325, EC 2.1.2.2). Catalysed by phosphoribosylglycinamide formyltransferase 1: D4Z93_10625.
  5'-Phosphoribosyl-N-formylglycinamide <=> 2-(Formamido)-N1-(5'-phosphoribosyl)acetamidine. ATP + 5'-Phosphoribosyl-N-formylglycinamide + L-Glutamine + H2O <=> ADP + Orthophosphate + 2-(Formamido)-N1-(5'-phosphoribosyl)acetamidine + L-Glutamate (R04463, EC 6.3.5.3). Catalysed by phosphoribosylformylglycinamidine synthase: D4Z93_08465.
  2-(Formamido)-N1-(5'-phosphoribosyl)acetamidine <=> Aminoimidazole ribotide. ATP + 2-(Formamido)-N1-(5'-phosphoribosyl)acetamidine <=> ADP + Orthophosphate + Aminoimidazole ribotide (R04208, EC 6.3.3.1). Catalysed by phosphoribosylformylglycinamidine cyclo-ligase: D4Z93_10630.
  5-Carboxyamino-1-(5-phospho-D-ribosyl)imidazole <=> 1-(5-Phospho-D-ribosyl)-5-amino-4-imidazolecarboxylate (R07405, EC 5.4.99.18). Catalysed by 5-(carboxyamino)imidazole ribonucleotide mutase: purE (D4Z93_10645).
  1-(5-Phospho-D-ribosyl)-5-amino-4-imidazolecarboxylate <=> 1-(5'-Phosphoribosyl)-5-amino-4-(N-succinocarboxamide)-imidazole. ATP + 1-(5-Phospho-D-ribosyl)-5-amino-4-imidazolecarboxylate + L-Aspartate <=> ADP + Orthophosphate + 1-(5'-Phosphoribosyl)-5-amino-4-(N-succinocarboxamide)-imidazole (R04591, EC 6.3.2.6). Catalysed by phosphoribosylaminoimidazole-succinocarboxamide synthase: D4Z93_10640.
  1-(5'-Phosphoribosyl)-5-amino-4-(N-succinocarboxamide)-imidazole <=> 1-(5'-Phosphoribosyl)-5-amino-4-imidazolecarboxamide. 1-(5'-Phosphoribosyl)-5-amino-4-(N-succinocarboxamide)-imidazole <=> Fumarate + 1-(5'-Phosphoribosyl)-5-amino-4-imidazolecarboxamide (R04559, EC 4.3.2.2). Catalysed by adenylosuccinate lyase: D4Z93_05995, D4Z93_10550.
  1-(5'-Phosphoribosyl)-5-amino-4-imidazolecarboxamide <=> 1-(5'-Phosphoribosyl)-5-formamido-4-imidazolecarboxamide. 10-Formyltetrahydrofolate + 1-(5'-Phosphoribosyl)-5-amino-4-imidazolecarboxamide <=> Tetrahydrofolate + 1-(5'-Phosphoribosyl)-5-formamido-4-imidazolecarboxamide (R04560, EC 2.1.2.3). Catalysed by phosphoribosylaminoimidazolecarboxamide formyltransferase / IMP cyclohydrolase: purH.
  UDP-glucose <=> D-Glucose 1-phosphate. UTP + D-Glucose 1-phosphate <=> Diphosphate + UDP-glucose (R00289, EC 2.7.7.9). Catalysed by UTP--glucose-1-phosphate uridylyltransferase: galU (D4Z93_04390), galU (D4Z93_06950).
  Enzyme N6-(dihydrolipoyl)lysine + NAD+ <=> Enzyme N6-(lipoyl)lysine + NADH + H+ (R07618, EC 1.8.1.4). Catalysed by dihydrolipoyl dehydrogenase: lpdA.

## Other genes on the map
  D4Z93_10735: pyruvate, phosphate dikinase [K01006; EC 2.7.9.1]
  D4Z93_12965: pyruvate, phosphate dikinase [K01006; EC 2.7.9.1]
  plsX (D4Z93_05700): phosphate acyltransferase PlsX [K03621; EC 2.3.1.274]
  D4Z93_00515: hydrolase [K23989; EC 3.2.1.96]

The pathway described above: Biosynthesis of secondary metabolites - Clostridium fermenticellae
KEGG pathway cfer01110

## Modules complete in this genome
  Valine/isoleucine biosynthesis, pyruvate => valine / 2-oxobutanoate => isoleucine (M00019)
  Cysteine biosynthesis, serine => cysteine (M00021)
  Histidine biosynthesis, PRPP => histidine (M00026)
  Threonine biosynthesis, aspartate => homoserine => threonine (M00018)
  Leucine biosynthesis, 2-oxoisovalerate => 2-oxoisocaproate (M00432)
  dTDP-L-Rha biosynthesis, Glc-1P => dTDP-L-Rha (M00793)

## Related pathways
  Glycolysis / Gluconeogenesis; Citrate cycle (TCA cycle); Pentose phosphate pathway; Arginine biosynthesis; Purine metabolism; Alanine, aspartate and glutamate metabolism; Glycine, serine and threonine metabolism; Monobactam biosynthesis; Cysteine and methionine metabolism; Valine, leucine and isoleucine degradation; Valine, leucine and isoleucine biosynthesis; Lysine biosynthesis; Histidine metabolism; Tryptophan metabolism; Phenylalanine, tyrosine and tryptophan biosynthesis; Novobiocin biosynthesis; Cyanoamino acid metabolism; Starch and sucrose metabolism; Streptomycin biosynthesis; Polyketide sugar unit biosynthesis; Acarbose and validamycin biosynthesis; Glycerophospholipid metabolism; Glyoxylate and dicarboxylate metabolism; Butanoate metabolism; Riboflavin metabolism; Pantothenate and CoA biosynthesis; Porphyrin metabolism; Terpenoid backbone biosynthesis; Biosynthesis of vancomycin group antibiotics
